One subsystem of bin26.mdl (vicru93/Community-scale-metabolic-modelling-in-AD), a genome-scale metabolic model of an organism or community that the file does not name: 7 reactions and 10 genes.
The model file names no subsystems; reactions are grouped by the subsystem or pathway that their identifiers have in BiGG, VMH, KEGG or MetaCyc, so a group may be only a fragment of its pathway.

1. 5,10-methylenetetrahydrofolate:NADP+ oxidoreductase, EC 1.5.1.5
   NADP + 5-10-Methylenetetrahydrofolate <-> NADPH + 5-10-Methenyltetrahydrofolate  (cytosol)
   Genes: bin26.fa_assembly.RAST.CDS.1313

2. 5,10-Methenyltetrahydrofolate 5-hydrolase(decyclizing), EC 3.5.4.9
   H2O + 5-10-Methenyltetrahydrofolate <-> H+ + 10-Formyltetrahydrofolate  (cytosol)
   Genes: bin26.fa_assembly.RAST.CDS.1313

3. rxn03005, EC 2.1.2.2
   2 H+ + Tetrahydrofolate + N-Formyl-GAR <-> H2O + 5-10-Methenyltetrahydrofolate + GAR  (cytosol)
   Genes: bin26.fa_assembly.RAST.CDS.2451 and bin26.fa_assembly.RAST.CDS.2451_mRNA

4. S-Aminomethyldihydrolipoylprotein:(6S)-tetrahydrofolate aminomethyltransferase (ammonia-forming), EC 2.1.2.10
   H2O + 5-10-Methenyltetrahydrofolate <-> H+ + 5-Formyltetrahydrofolate  (cytosol)
   Genes: bin26.fa_assembly.RAST.CDS.1312_mRNA and bin26.fa_assembly.RAST.CDS.1312

5. 5-Formyltetrahydrofolate cyclo-ligase (ADP-forming), EC 6.3.3.2
   ATP + 5-Formyltetrahydrofolate -> ADP + Phosphate + 5-10-Methenyltetrahydrofolate  (cytosol)
   Genes: bin26.fa_assembly.RAST.CDS.1843_mRNA and bin26.fa_assembly.RAST.CDS.1843

6. 5,6,7,8-Tetrahydrofolate:NADP+ oxidoreductase, EC 1.5.1.3
   NADP + Tetrahydrofolate <-> NADPH + H+ + Dihydrofolate  (cytosol)
   Genes: (bin26.fa_assembly.RAST.CDS.1838 and bin26.fa_assembly.RAST.CDS.1838_mRNA) or bin26.fa_assembly.RAST.CDS.1314

7. Dihydrofolate:NADP+ oxidoreductase, EC 1.5.1.3
   NADP + Dihydrofolate <-> NADPH + H+ + Folate  (cytosol)
   Genes: (bin26.fa_assembly.RAST.CDS.1838 and bin26.fa_assembly.RAST.CDS.1838_mRNA) or bin26.fa_assembly.RAST.CDS.1314

Subsystem: One carbon pool by folate